Cardiolipin Biosynthesis CL(8:0/11:0/12:0/i-14:0) (SMP0226405)

Organism: Homo sapiens
Category: Metabolite Pathway / Metabolic

Summary:
Cardiolipin (CL) is an important component of the inner mitochondrial membrane where it constitutes about 20% of the total lipid composition. It is essential for the optimal function of numerous enzymes that are involved in mitochondrial energy metabolism (Wikipedia). Cardiolipin biosynthesis occurs mainly in the mitochondria, but there also exists an alternative synthesis route for CDP-diacylglycerol that takes place in the endoplasmic reticulum. This second route may supplement this pathway. All membrane-localized enzymes are coloured dark green in the image. First, dihydroxyacetone phosphate (or glycerone phosphate) from glycolysis is used by the cytosolic enzyme glycerol-3-phosphate dehydrogenase [NAD(+)] to synthesize sn-glycerol 3-phosphate. Second, the mitochondrial outer membrane enzyme glycerol-3-phosphate acyltransferase esterifies an acyl-group to the sn-1 position of sn-glycerol 3-phosphate to form 1-acyl-sn-glycerol 3-phosphate (lysophosphatidic acid or LPA). Third, the enzyme 1-acyl-sn-glycerol-3-phosphate acyltransferase converts LPA into phosphatidic acid (PA or 1,2-diacyl-sn-glycerol 3-phosphate) by esterifying an acyl-group to the sn-2 position of the glycerol backbone. PA is then transferred to the inner mitochondrial membrane to continue cardiolipin synthesis. Fourth, magnesium-dependent phosphatidate cytidylyltransferase catalyzes the conversion of PA into CDP-diacylglycerol. Fifth, CDP-diacylglycerol--glycerol-3-phosphate 3-phosphatidyltransferase synthesizes phosphatidylglycerophosphate (PGP). Sixth, phosphatidylglycerophosphatase and protein-tyrosine phosphatase dephosphorylates PGP to form phosphatidylglycerol (PG). Last, cardiolipin synthase catalyzes the synthesis of cardiolipin by transferring a phosphatidyl group from a second CDP-diacylglycerol to PG. It requires a divalent metal cation cofactor.

Reactions among these elements:
1. Dihydroxyacetone phosphate + NADH => Glycerol 3-phosphate + NAD; enzyme: Glycerol-3-phosphate dehydrogenase [NAD(+)], cytoplasmic (GPD1)
2. Octanoyl-CoA + Glycerol 3-phosphate => Coenzyme A + LysoPA(8:0/0:0); enzyme: Glycerol-3-phosphate acyltransferase (GPAM)

Proteins:
Glycerol-3-phosphate dehydrogenase [NAD(+)], cytoplasmic (GPD1, P21695); 1-Acyl-sn-glycerol-3-phosphate acyltransferase epsilon (AGPAT5, Q9NUQ2); Phosphatidate cytidylyltransferase 2 (CDS2, O95674); CDP-diacylglycerol--glycerol-3-phosphate 3-phosphatidyltransferase, mitochondrial (PGS1, Q32NB8); Phosphatidylglycerophosphatase and protein-tyrosine phosphatase 1 (PTPMT1, Q8WUK0); Cardiolipin synthase (CRLS1, Q9UJA2); Glycerol-3-phosphate acyltransferase

Genes in the diagram:
GPAM

Metabolites:
Coenzyme A; Cytidine monophosphate; Cytidine triphosphate; Dihydroxyacetone phosphate; Glycerol 3-phosphate; Hydrogen Ion; LysoPA(8:0/0:0); NAD; NADH; Octanoyl-CoA; PG(16:0/16:0); Phosphate; Pyrophosphate; Undecanoyl-CoA; Water

References:
PMID 16678169, PMID 21173190, PMID 22409430, PMID 18238778, PMID 24549054, PMID 7772607, PMID 14702039, PMID 17974005